Pathway: Carbon metabolism - Hydrogenimonas cancrithermarum
KEGG pathway hcj01200
Organism: Hydrogenimonas cancrithermarum (Prokaryotes > Bacteria > Campylobacterota > Hydrogenimonas)
The steps and any description are KEGG's general ones. This genome's genes are matched to them by orthology.
Class: Pathway map

Carbon metabolism is the most basic aspect of life. This map presents an overall view of central carbon metabolism, where the number of carbons is shown for each compound denoted by a circle, excluding a cofactor (CoA, CoM, THF, or THMPT) that is replaced by an asterisk. The map contains carbon utilization pathways of glycolysis (map00010), pentose phosphate pathway (map00030), and citrate cycle (map00020), and six known carbon fixation pathways (map00710 and map00720) as well as some pathways of methane metabolism (map00680). The six carbon fixation pathways are: (1) reductive pentose phosphate cycle (Calvin cycle) in plants and cyanobacteria that perform oxygenic photosynthesis, (2) reductive citrate cycle in photosynthetic green sulfur bacteria and some chemolithoautotrophs, (3) 3-hydroxypropionate bi-cycle in photosynthetic green nonsulfur bacteria, two variants of 4-hydroxybutyrate pathways in Crenarchaeota called (4) hydroxypropionate-hydroxybutyrate cycle and (5) dicarboxylate-hydroxybutyrate cycle, and (6) reductive acetyl-CoA pathway in methanogenic bacteria.

Glycolysis, core module involving three-carbon compounds (module M00002, complete in this genome)
(1) Glycerone phosphate <=> D-Glyceraldehyde 3-phosphate. D-Glyceraldehyde 3-phosphate <=> Glycerone phosphate (R01015, EC 5.3.1.1). Catalysed by triosephosphate isomerase (TIM): tpiA (HCR_10290).
(2) D-Glyceraldehyde 3-phosphate <=> 3-Phospho-D-glyceroyl phosphate. D-Glyceraldehyde 3-phosphate + Orthophosphate + NAD+ <=> 3-Phospho-D-glyceroyl phosphate + NADH + H+ (R01061, EC 1.2.1.12). Catalysed by glyceraldehyde 3-phosphate dehydrogenase (phosphorylating): gapA_1 (HCR_10310), gapA_2 (HCR_21780).
(3) 3-Phospho-D-glyceroyl phosphate <=> 3-Phospho-D-glycerate. ATP + 3-Phospho-D-glycerate <=> ADP + 3-Phospho-D-glyceroyl phosphate (R01512, EC 2.7.2.3). Catalysed by phosphoglycerate kinase: pgk (HCR_10300).
(4) 3-Phospho-D-glycerate <=> 2-Phospho-D-glycerate. 2-Phospho-D-glycerate <=> 3-Phospho-D-glycerate (R01518, EC 5.4.2.11, 5.4.2.12). Catalysed by 2,3-bisphosphoglycerate-dependent phosphoglycerate mutase: gpmA (HCR_21830); 2,3-bisphosphoglycerate-independent phosphoglycerate mutase: gpmI (HCR_10020).
(5) 2-Phospho-D-glycerate <=> Phosphoenolpyruvate. 2-Phospho-D-glycerate <=> Phosphoenolpyruvate + H2O (R00658, EC 4.2.1.11). Catalysed by enolase 1/2/3: eno_1 (HCR_00870), eno_2 (HCR_11740), eno_3 (HCR_12910).
(6) Phosphoenolpyruvate => Pyruvate. ATP + Pyruvate <=> ADP + Phosphoenolpyruvate (R00200, EC 2.7.1.40). Catalysed by pyruvate kinase: HCR_00460.

Citrate cycle, second carbon oxidation, 2-oxoglutarate => oxaloacetate (module M00011, complete in this genome)
(1) 2-Oxoglutarate + Enzyme N6-(lipoyl)lysine => [Dihydrolipoyllysine-residue succinyltransferase] S-succinyldihydrolipoyllysine. Reaction R00621 then R03316 or R01700. No gene is listed for this step.
(2) [Dihydrolipoyllysine-residue succinyltransferase] S-succinyldihydrolipoyllysine => Succinyl-CoA + Enzyme N6-(dihydrolipoyl)lysine. Reaction R02570. No gene is listed for this step.
(3) Enzyme N6-(dihydrolipoyl)lysine => Enzyme N6-(lipoyl)lysine. Enzyme N6-(dihydrolipoyl)lysine + NAD+ <=> Enzyme N6-(lipoyl)lysine + NADH + H+ (R07618, EC 1.8.1.4). Catalysed by dihydrolipoyl dehydrogenase: bkdD (HCR_00690).
* Alternative to steps 1-2: 2-Oxoglutarate <=> Succinyl-CoA. 2 Reduced ferredoxin + Succinyl-CoA + CO2 + 2 H+ <=> 2 Oxidized ferredoxin + 2-Oxoglutarate + CoA (R01197, EC 1.2.7.11, 1.2.7.3). Catalysed by 2-oxoglutarate/2-oxoacid ferredoxin oxidoreductase subunit alpha: oorA (HCR_04750); 2-oxoglutarate/2-oxoacid ferredoxin oxidoreductase subunit beta: oorB (HCR_04740); 2-oxoglutarate ferredoxin oxidoreductase subunit delta: oorD (HCR_04760); 2-oxoglutarate ferredoxin oxidoreductase subunit gamma: oorC (HCR_04730).
(4) Succinyl-CoA <=> Succinate. ATP + Succinate + CoA <=> ADP + Orthophosphate + Succinyl-CoA (R00405, EC 6.2.1.5). Catalysed by succinyl-CoA synthetase alpha subunit: sucD (HCR_04780); succinyl-CoA synthetase beta subunit: sucC (HCR_04790).
(5) Succinate <=> Fumarate. Quinone + Succinate <=> Hydroquinone + Fumarate (R02164, EC 1.3.5.1). Catalysed by succinate dehydrogenase flavoprotein subunit: HCR_01440; succinate dehydrogenase iron-sulfur subunit: HCR_01430; succinate dehydrogenase cytochrome b subunit: HCR_01420.
(6) Fumarate <=> (S)-Malate. (S)-Malate <=> Fumarate + H2O (R01082, EC 4.2.1.2). Catalysed by fumarate hydratase subunit alpha: HCR_04810; fumarate hydratase subunit beta: fumX (HCR_04800); fumarate hydratase, class II: fumC (HCR_20230).
(7) (S)-Malate <=> Oxaloacetate. (S)-Malate + NAD+ <=> Oxaloacetate + NADH + H+ (R00342, EC 1.1.1.37). Catalysed by malate dehydrogenase: mdh (HCR_04820).

Pentose phosphate pathway, non-oxidative phase, fructose-6P => ribose-5P (module M00007, complete in this genome)
(1) D-Fructose 6-phosphate + D-Glyceraldehyde 3-phosphate <=> D-Erythrose 4-phosphate + D-Xylulose 5-phosphate (R01067, EC 2.2.1.1). Catalysed by transketolase: tkt (HCR_15530).
(2) D-Erythrose 4-phosphate + D-Fructose 6-phosphate <=> Sedoheptulose 7-phosphate + D-Glyceraldehyde 3-phosphate. Sedoheptulose 7-phosphate + D-Glyceraldehyde 3-phosphate <=> D-Erythrose 4-phosphate + D-Fructose 6-phosphate (R08575, EC 2.2.1.2). Catalysed by transaldolase: tal (HCR_09020).
(3) Sedoheptulose 7-phosphate + D-Glyceraldehyde 3-phosphate <=> D-Ribose 5-phosphate + D-Xylulose 5-phosphate (R01641, EC 2.2.1.1). Catalysed by transketolase: tkt.
(4) D-Xylulose 5-phosphate <=> D-Ribulose 5-phosphate. D-Ribulose 5-phosphate <=> D-Xylulose 5-phosphate (R01529, EC 5.1.3.1). Catalysed by ribulose-phosphate 3-epimerase: rpe (HCR_09920).
(5) D-Ribulose 5-phosphate <=> D-Ribose 5-phosphate. D-Ribose 5-phosphate <=> D-Ribulose 5-phosphate (R01056, EC 5.3.1.6). Catalysed by ribose 5-phosphate isomerase B: rpiB (HCR_22680).

Pyruvate oxidation, pyruvate => acetyl-CoA (module M00307, complete in this genome)
(1) Pyruvate + Thiamin diphosphate => 2-(alpha-Hydroxyethyl)thiamine diphosphate. Pyruvate + Thiamin diphosphate <=> 2-(alpha-Hydroxyethyl)thiamine diphosphate + CO2 (R00014, EC 1.2.4.1). Catalysed by pyruvate dehydrogenase E1 component subunit alpha: pdhA (HCR_00620); pyruvate dehydrogenase E1 component subunit beta: acoB (HCR_00630).
(2) 2-(alpha-Hydroxyethyl)thiamine diphosphate + Enzyme N6-(lipoyl)lysine <=> [Dihydrolipoyllysine-residue acetyltransferase] S-acetyldihydrolipoyllysine + Thiamin diphosphate (R03270, EC 1.2.4.1). Catalysed by pyruvate dehydrogenase E1 component subunit alpha: pdhA; pyruvate dehydrogenase E1 component subunit beta: acoB.
(3) [Dihydrolipoyllysine-residue acetyltransferase] S-acetyldihydrolipoyllysine => Acetyl-CoA + Enzyme N6-(dihydrolipoyl)lysine. Acetyl-CoA + Enzyme N6-(dihydrolipoyl)lysine <=> CoA + [Dihydrolipoyllysine-residue acetyltransferase] S-acetyldihydrolipoyllysine (R02569, EC 2.3.1.12). Catalysed by pyruvate dehydrogenase E2 component (dihydrolipoyllysine-residue acetyltransferase): HCR_00640, HCR_00670.
* Alternative to steps 1-3: Pyruvate => Acetyl-CoA. Pyruvate + CoA + NAD+ <=> Acetyl-CoA + CO2 + NADH + H+ (R00209, EC 1.2.1.104). Catalysed by pyruvate dehydrogenase E1 component subunit alpha: pdhA; pyruvate dehydrogenase E1 component subunit beta: acoB; dihydrolipoyl dehydrogenase: bkdD; pyruvate dehydrogenase E2 component (dihydrolipoyllysine-residue acetyltransferase): HCR_00640, HCR_00670. Alternatively: 2 Reduced ferredoxin + Acetyl-CoA + CO2 + 2 H+ <=> 2 Oxidized ferredoxin + Pyruvate + CoA (R01196, EC 1.2.7.1, 1.2.7.11). Catalysed by pyruvate ferredoxin oxidoreductase alpha subunit: porA (HCR_11110); pyruvate ferredoxin oxidoreductase beta subunit: HCR_11100; pyruvate ferredoxin oxidoreductase delta subunit: porD (HCR_11120); pyruvate ferredoxin oxidoreductase gamma subunit: HCR_11130; 2-oxoglutarate/2-oxoacid ferredoxin oxidoreductase subunit alpha: oorA; 2-oxoglutarate/2-oxoacid ferredoxin oxidoreductase subunit beta: oorB. Alternatively: Pyruvate + CoA + Oxidized flavodoxin <=> Acetyl-CoA + CO2 + Reduced flavodoxin (R10866, EC 1.2.8.1). Catalysed by pyruvate synthase (flavodoxin) subunit B: HCR_11100; pyruvate synthase (flavodoxin) subunit C: HCR_11130; pyruvate synthase (flavodoxin) subunit D: porD.
(4) Enzyme N6-(dihydrolipoyl)lysine => Enzyme N6-(lipoyl)lysine. Reaction R07618 (bkdD), as in step 3 of module M00011.

Cysteine biosynthesis, serine => cysteine (module M00021, complete in this genome)
(1) L-Serine => O-Acetyl-L-serine. L-Serine + Acetyl-CoA <=> O-Acetyl-L-serine + CoA (R00586, EC 2.3.1.30). Catalysed by serine O-acetyltransferase: cysE-1 (HCR_05010).
(2) O-Acetyl-L-serine + Hydrogen sulfide => L-Cysteine. O-Acetyl-L-serine + Hydrogen sulfide <=> L-Cysteine + Acetate (R00897, EC 2.5.1.47). Catalysed by cysteine synthase: cysK2 (HCR_16890).

Phosphate acetyltransferase-acetate kinase pathway, acetyl-CoA => acetate (module M00579, complete in this genome)
(1) Acetyl-CoA <=> Acetyl phosphate. Acetyl-CoA + Orthophosphate <=> CoA + Acetyl phosphate (R00230, EC 2.3.1.8). Catalysed by phosphate acetyltransferase: pta (HCR_21760).
(2) Acetyl phosphate <=> Acetate. ATP + Acetate <=> ADP + Acetyl phosphate (R00315, EC 2.7.2.1). Catalysed by acetate kinase: ackA (HCR_21770).

Reductive citrate cycle (Arnon-Buchanan cycle) (module M00173, partly present)
(1) Acetyl-CoA <=> Pyruvate. Reaction R01196 (porA, HCR_11100, porD, HCR_11130, oorA, oorB), as in the alternative to steps 1-3 of module M00307. Alternatively: Reaction R10866 (HCR_11100, HCR_11130, porD), as in the alternative to steps 1-3 of module M00307.
(2) Pyruvate => Phosphoenolpyruvate. ATP + Pyruvate + H2O <=> AMP + Phosphoenolpyruvate + Orthophosphate (R00199, EC 2.7.9.2). Catalysed by pyruvate, water dikinase: HCR_00760.
(3) Phosphoenolpyruvate => Oxaloacetate. Reaction R00345. No gene is listed for this step.
* Alternative to steps 2-3: Pyruvate => Oxaloacetate. ATP + Pyruvate + HCO3- <=> ADP + Orthophosphate + Oxaloacetate (R00344, EC 6.4.1.1). Catalysed by pyruvate carboxylase subunit B: pycB (HCR_20920).
(4) Oxaloacetate <=> (S)-Malate. Reaction R00342 (mdh), as in step 7 of module M00011.
(5) (S)-Malate <=> Fumarate. Reaction R01082 (HCR_04810, fumX, fumC), as in step 6 of module M00011.
(6) Fumarate <=> Succinate. Reaction R02164 (HCR_01440, HCR_01430, HCR_01420), as in step 5 of module M00011. Alternatively: Succinate + NAD+ <=> Fumarate + NADH + H+ (R00402, EC 1.3.1.6). Catalysed by NADH-dependent fumarate reductase subunit A: frdA_2 (HCR_14220).
(7) Succinate <=> Succinyl-CoA. Reaction R00405 (sucD, sucC), as in step 4 of module M00011.
(8) Succinyl-CoA <=> 2-Oxoglutarate. Reaction R01197 (oorA, oorB, oorD, oorC), as in the alternative to steps 1-2 of module M00011.
(9) 2-Oxoglutarate <=> Isocitrate. Isocitrate + NADP+ <=> 2-Oxoglutarate + CO2 + NADPH + H+ (R00267, EC 1.1.1.42). Catalysed by isocitrate dehydrogenase: icd (HCR_04830).
(10) Isocitrate => cis-Aconitate. Isocitrate <=> cis-Aconitate + H2O (R01900, EC 4.2.1.3). Catalysed by aconitate hydratase 2 / 2-methylisocitrate dehydratase: acn (HCR_04900).
(11) cis-Aconitate => Citrate. Citrate <=> cis-Aconitate + H2O (R01325, EC 4.2.1.3). Catalysed by aconitate hydratase 2 / 2-methylisocitrate dehydratase: acn.
(12) Citrate => (3S)-Citryl-CoA. Reaction R01322. No gene is listed for this step.
(13) (3S)-Citryl-CoA => Oxaloacetate + Acetyl-CoA. Reaction R00354. No gene is listed for this step.
* Alternative to steps 12-13: Citrate <=> Acetyl-CoA. ATP + Citrate + CoA <=> ADP + Orthophosphate + Acetyl-CoA + Oxaloacetate (R00352, EC 2.3.3.8). Catalysed by ATP-citrate lyase alpha-subunit: HCR_21500; ATP-citrate lyase beta-subunit: HCR_21490.

Reductive pentose phosphate cycle (Calvin cycle) (module M00165, partly present)
(1) CO2 + D-Ribulose 1,5-bisphosphate => 3-Phospho-D-glycerate. Reaction R00024. No gene is listed for this step.
(2) 3-Phospho-D-glycerate <=> 3-Phospho-D-glyceroyl phosphate. Reaction R01512 (pgk), as in step 3 of module M00002.
(3) 3-Phospho-D-glyceroyl phosphate <=> D-Glyceraldehyde 3-phosphate. Reaction R01061 (gapA_1, gapA_2), as in step 2 of module M00002.
(4) D-Glyceraldehyde 3-phosphate <=> Glycerone phosphate. Reaction R01015 (tpiA), as in step 1 of module M00002.
(5) D-Glyceraldehyde 3-phosphate + Glycerone phosphate <=> D-Fructose 1,6-bisphosphate. D-Fructose 1,6-bisphosphate <=> Glycerone phosphate + D-Glyceraldehyde 3-phosphate (R01068, EC 4.1.2.13). Catalysed by fructose-bisphosphate aldolase, class II: fbaA (HCR_20890); fructose-bisphosphate aldolase / 6-deoxy-5-ketofructose 1-phosphate synthase: HCR_00780.
(6) D-Fructose 1,6-bisphosphate => D-Fructose 6-phosphate. D-Fructose 1,6-bisphosphate + H2O <=> D-Fructose 6-phosphate + Orthophosphate (R00762, EC 3.1.3.11). Catalysed by fructose-1,6-bisphosphatase I: fbp (HCR_22470).
(7) D-Fructose 6-phosphate + D-Glyceraldehyde 3-phosphate <=> D-Erythrose 4-phosphate + D-Xylulose 5-phosphate. Reaction R01067 (tkt), as in step 1 of module M00007.
(8) D-Erythrose 4-phosphate + Glycerone phosphate => Sedoheptulose 1,7-bisphosphate. Sedoheptulose 1,7-bisphosphate <=> Glycerone phosphate + D-Erythrose 4-phosphate (R01829, EC 4.1.2.13). Catalysed by fructose-bisphosphate aldolase, class II: fbaA.
(9) From the product of step 7: D-Erythrose 4-phosphate + D-Fructose 6-phosphate <=> Sedoheptulose 7-phosphate + D-Glyceraldehyde 3-phosphate. Reaction R08575 (tal), as in step 2 of module M00007.
(10) From the product of step 8: Sedoheptulose 1,7-bisphosphate => Sedoheptulose 7-phosphate. Reaction R01845. No gene is listed for this step.
(11) Sedoheptulose 7-phosphate + D-Glyceraldehyde 3-phosphate <=> D-Ribose 5-phosphate + D-Xylulose 5-phosphate. Reaction R01641 (tkt), as in step 3 of module M00007.
(12) D-Ribose 5-phosphate <=> D-Ribulose 5-phosphate. Reaction R01056 (rpiB), as in step 5 of module M00007.
(13) From the product of step 11: D-Xylulose 5-phosphate <=> D-Ribulose 5-phosphate. Reaction R01529 (rpe), as in step 4 of module M00007.
(14) D-Ribulose 5-phosphate => D-Ribulose 1,5-bisphosphate. Reaction R01523. No gene is listed for this step.

Glycolysis (Embden-Meyerhof pathway), glucose => pyruvate (module M00001, partly present)
(1) alpha-D-Glucose => alpha-D-Glucose 6-phosphate. Reaction R01786 or R02189 or R09085. No gene is listed for this step.
(2) alpha-D-Glucose 6-phosphate <=> D-Fructose 6-phosphate (R13199, EC 5.3.1.9). Catalysed by glucose-6-phosphate isomerase: pgi (HCR_00440).
(3) D-Fructose 6-phosphate => D-Fructose 1,6-bisphosphate. ATP + D-Fructose 6-phosphate <=> ADP + D-Fructose 1,6-bisphosphate (R00756, EC 2.7.1.11). Catalysed by 6-phosphofructokinase 1: pfkA (HCR_00480).
(4) D-Fructose 1,6-bisphosphate <=> Glycerone phosphate + D-Glyceraldehyde 3-phosphate. Reaction R01068 (fbaA, HCR_00780), as in step 5 of module M00165.
(5) Glycerone phosphate <=> D-Glyceraldehyde 3-phosphate. Reaction R01015 (tpiA), as in step 1 of module M00002.
(6) D-Glyceraldehyde 3-phosphate <=> 3-Phospho-D-glyceroyl phosphate. Reaction R01061 (gapA_1, gapA_2), as in step 2 of module M00002.
(7) 3-Phospho-D-glyceroyl phosphate <=> 3-Phospho-D-glycerate. Reaction R01512 (pgk), as in step 3 of module M00002.
(8) 3-Phospho-D-glycerate <=> 2-Phospho-D-glycerate. Reaction R01518 (gpmA, gpmI), as in step 4 of module M00002.
(9) 2-Phospho-D-glycerate <=> Phosphoenolpyruvate. Reaction R00658 (eno_1, eno_2, eno_3), as in step 5 of module M00002.
(10) Phosphoenolpyruvate => Pyruvate. Reaction R00200 (HCR_00460), as in step 6 of module M00002.

Serine biosynthesis, glycerate-3P => serine (module M00020, partly present)
(1) 3-Phospho-D-glycerate => 3-Phosphonooxypyruvate. 3-Phospho-D-glycerate + NAD+ <=> 3-Phosphonooxypyruvate + NADH + H+ (R01513, EC 1.1.1.95). Catalysed by D-3-phosphoglycerate dehydrogenase / 2-oxoglutarate reductase: serA (HCR_21620).
(2) 3-Phosphonooxypyruvate => O-Phospho-L-serine. Reaction R04173. No gene is listed for this step.
(3) O-Phospho-L-serine => L-Serine. O-Phospho-L-serine + H2O <=> L-Serine + Orthophosphate (R00582, EC 3.1.3.3). Catalysed by phosphoserine phosphatase: serB (HCR_19120).

Further reactions
* Acetyl-CoA => Malonyl-CoA. ATP + Acetyl-CoA + HCO3- <=> ADP + Orthophosphate + Malonyl-CoA (R00742, EC 6.4.1.2). Catalysed by acetyl-CoA carboxylase, biotin carboxylase subunit: accC_1 (HCR_11510), accC_2 (HCR_12680); acetyl-CoA carboxylase carboxyl transferase subunit alpha: accA (HCR_09980); acetyl-CoA carboxylase carboxyl transferase subunit beta: accD (HCR_06340); acetyl-CoA carboxylase biotin carboxyl carrier protein: HCR_11520, HCR_12690.
* Glycine => L-Serine. 5,10-Methylenetetrahydrofolate + Glycine + H2O <=> Tetrahydrofolate + L-Serine (R00945, EC 2.1.2.1). Catalysed by glycine hydroxymethyltransferase: glyA (HCR_06030).
* Glycine => Ammonia. Glycine + Tetrahydrofolate + NAD+ <=> 5,10-Methylenetetrahydrofolate + Ammonia + CO2 + NADH + H+ (R01221, EC 1.4.1.27). Catalysed by dihydrolipoyl dehydrogenase: bkdD.
* Acetate => Acetyl-CoA. ATP + Acetate + CoA <=> AMP + Diphosphate + Acetyl-CoA (R00235, EC 6.2.1.1). Catalysed by acetyl-CoA synthetase: acsA_1 (HCR_00610), acsA_2 (HCR_20500).
* CO2 => Formate. Formate + NADP+ <=> CO2 + NADPH + H+ (R00134, EC 1.17.1.10). Catalysed by formate dehydrogenase (NADP+) beta subunit: sfrB (HCR_15980).
* 10-Formyltetrahydrofolate => 5,10-Methenyltetrahydrofolate. 5,10-Methenyltetrahydrofolate + H2O <=> 10-Formyltetrahydrofolate + H+ (R01655, EC 3.5.4.9). Catalysed by methylenetetrahydrofolate dehydrogenase (NADP+) / methenyltetrahydrofolate cyclohydrolase: folD (HCR_22710).
* 5,10-Methenyltetrahydrofolate => 5,10-Methylenetetrahydrofolate. 5,10-Methylenetetrahydrofolate + NADP+ <=> 5,10-Methenyltetrahydrofolate + NADPH (R01220, EC 1.5.1.5). Catalysed by methylenetetrahydrofolate dehydrogenase (NADP+) / methenyltetrahydrofolate cyclohydrolase: folD.
* Oxaloacetate => Phosphoenolpyruvate. ATP + Oxaloacetate <=> ADP + Phosphoenolpyruvate + CO2 (R00341, EC 4.1.1.49). Catalysed by phosphoenolpyruvate carboxykinase (ATP): pckA (HCR_08160).
* (S)-Malate <=> Pyruvate + CO2. (S)-Malate + NADP+ <=> Pyruvate + CO2 + NADPH + H+ (R00216, EC 1.1.1.40). Catalysed by malate dehydrogenase (oxaloacetate-decarboxylating)(NADP+): HCR_11470, HCR_12640.
* Dihydrolipoylprotein => Lipoylprotein. Dihydrolipoylprotein + NAD+ <=> Lipoylprotein + NADH + H+ (R03815, EC 1.8.1.4). Catalysed by dihydrolipoyl dehydrogenase: bkdD.
* Citrate <=> Isocitrate (R01324, EC 4.2.1.3). Catalysed by aconitate hydratase 2 / 2-methylisocitrate dehydratase: acn.
* D-Ribose 5-phosphate <=> 5-Phospho-alpha-D-ribose 1-diphosphate. ATP + D-Ribose 5-phosphate <=> AMP + 5-Phospho-alpha-D-ribose 1-diphosphate (R01049, EC 2.7.6.1). Catalysed by ribose-phosphate pyrophosphokinase: prs (HCR_08380).
* (Z)-But-2-ene-1,2,3-tricarboxylate <=> (2S,3R)-3-Hydroxybutane-1,2,3-tricarboxylate. (2S,3R)-3-Hydroxybutane-1,2,3-tricarboxylate <=> (Z)-But-2-ene-1,2,3-tricarboxylate + H2O (R04425, EC 4.2.1.99). Catalysed by aconitate hydratase 2 / 2-methylisocitrate dehydratase: acn.
* 2-Oxoglutarate => Succinyl-CoA. 2-Oxoglutarate + CoA + NAD+ <=> Succinyl-CoA + CO2 + NADH + H+ (R08549, EC 1.2.1.105). Catalysed by dihydrolipoyl dehydrogenase: bkdD.
* alpha-D-Glucose 6-phosphate <=> beta-D-Fructose 6-phosphate (R02740, EC 5.3.1.9). Catalysed by glucose-6-phosphate isomerase: pgi.
* L-Serine => Ammonia + Pyruvate. L-Serine <=> Pyruvate + Ammonia (R00220, EC 4.3.1.19). Catalysed by threonine dehydratase: ilvA (HCR_05140).
* Formate => CO2. Formate + NAD+ <=> H+ + CO2 + NADH (R00519, EC 1.17.1.9). Catalysed by formate dehydrogenase major subunit: HCR_10710.

Modules complete in this genome
* Cysteine biosynthesis, serine => cysteine (M00021)
* Citrate cycle, second carbon oxidation, 2-oxoglutarate => oxaloacetate (M00011)
* Glycolysis, core module involving three-carbon compounds (M00002)
* PRPP biosynthesis, ribose-5P => PRPP (M00005)
* Pentose phosphate pathway, non-oxidative phase, fructose-6P => ribose-5P (M00007)
* Phosphate acetyltransferase-acetate kinase pathway, acetyl-CoA => acetate (M00579)
* Pyruvate oxidation, pyruvate => acetyl-CoA (M00307)
